47246.0 (lanl/friendlyNets): Phenylalanine, tyrosine and tryptophan biosynthesis
Organism: [Clostridium] viride
14 reactions and 9 genes.
The model file names no subsystems; reactions are grouped by the subsystem or pathway that their identifiers have in BiGG, VMH, KEGG or MetaCyc, so a group may be only a fragment of its pathway.

1. ATP:shikimate 3-phosphotransferase, EC 2.7.1.71
   Shikimate + ATP → 3-phosphoshikimate + ADP + H+  (cytosol)
   Genes: HIT79510.1 or HIT79684.1

2. Phosphoenolpyruvate:3-phosphoshikimate 5-O-(1-carboxyvinyl)-transferase, EC 2.5.1.19
   Phosphoenolpyruvate + 3-phosphoshikimate ⇌ Phosphate + 5-O--1-Carboxyvinyl-3-phosphoshikimate  (cytosol)
   Genes: HIT79687.1

3. 5-O-(1-Carboxyvinyl)-3-phosphoshikimate phosphate-lyase (chorismate-forming), EC 4.2.3.5
   5-O--1-Carboxyvinyl-3-phosphoshikimate → Phosphate + Chorismate  (cytosol)
   Genes: HIT79686.1

4. Chorismate pyruvatemutase, EC 5.4.99.5
   Chorismate → Prephenate  (cytosol)
   Genes: HIT79685.1

5. Prephenate:NAD+ oxidoreductase(decarboxylating), EC 1.3.1.12
   Prephenate + NAD → p-hydroxyphenylpyruvate + NADH + CO2  (cytosol)
   Genes: HIT79705.1 or HIT79687.1

6. Prephenate:NADP+ oxidoreductase(decarboxylating), EC 1.3.1.13
   NADP + Prephenate → NADPH + CO2 + p-hydroxyphenylpyruvate  (cytosol)
   Genes: HIT79705.1

7. prephenate hydro-lyase (decarboxylating; phenylpyruvate-forming), EC 4.2.1.51, 4.2.1.91
   H+ + Prephenate → Phenylpyruvate + H2O + CO2  (cytosol)
   Genes: HIT79685.1

8. Shikimate:NADP+ 3-oxidoreductase, EC 1.1.1.25, 1.1.1.282
   NADP + Shikimate ⇌ 3-Dehydroshikimate + NADPH + H+  (cytosol)
   Genes: HIT79477.1

9. shikimate:NAD+ 3-oxidoreductase, EC 1.1.1.-, 1.1.1.282
   NAD + Shikimate ⇌ NADH + H+ + 3-Dehydroshikimate  (cytosol)
   Genes: HIT79477.1

10. L-quinate:NAD+ 3-oxidoreductase, EC 1.1.1.24, 1.1.1.282
   Quinate + NAD ⇌ 5-Dehydroquinate + NADH + H+  (cytosol)
   Genes: HIT79477.1

11. 3-Dehydroquinate hydro-lyase, EC 4.2.1.10
   5-Dehydroquinate → H2O + 3-Dehydroshikimate  (cytosol)
   Genes: HIT79521.1

12. L-quinate:NADP+ 3-oxidoreductase, EC 1.1.1.282
   NADP + Quinate ⇌ NADPH + H+ + 5-Dehydroquinate  (cytosol)
   Genes: HIT79477.1

13. Phosphoenolpyruvate:D-erythrose-4-phosphate C-(1-carboxyvinyl)transferase (phosphate hydrolysing, 2-carboxy-2-oxoethyl-forming), EC 2.5.1.54, 4.1.2.15
   H2O + Phosphoenolpyruvate + D-Erythrose4-phosphate → DAHP + Phosphate  (cytosol)
   Genes: HIT79788.1

14. 2-Dehydro-3-deoxy-D-arabino-heptonate 7-phosphate phosphate-lyase (cyclyzing), EC 4.2.3.4
   DAHP → Phosphate + 5-Dehydroquinate  (cytosol)